MetaCyc:L-citrulline biosynthesis in an organism or community that the file does not name
Subsystem of Model Exported from COBRA Toolbox (emilpaulitz/PCM), a genome-scale metabolic model of an organism or community that the file does not name. It holds 12 reactions and 6 genes.

- H2O, water + Glutamine + 2.9571 prot_G00565 => Glutamate + Ammonia in the chloroplast. L-glutamine amidohydrolase (EC 1.4.7.1, 2.6.1.85, 6.3.4.2, 6.3.5.5), encoded by ATAre_1_2G27540.
- Glutamate + L-glutamic + 0.448197 prot_standard => alpha-Ketoglutarate, 2-Oxoglutarate + L-Ornithine + H+, proton in the chloroplast. L-ornithine:2-oxo-acid aminotransferase (reversible) (EC 2.6.1.13), no gene assigned. Evidence and GPR from Uniprot or BRENDA
- alpha-Ketoglutarate, 2-Oxoglutarate + L-Ornithine + H+, proton + 0.448197 prot_standard => Glutamate + L-glutamic in the chloroplast. L-ornithine:2-oxo-acid aminotransferase (EC 2.6.1.13), no gene assigned. Evidence and GPR from Uniprot or BRENDA
- L-glutamic => H2O, water + H+, proton + (S)-1-pyrroline-5-carboxylate in the chloroplast. (spontaneous), no gene assigned.
- H2O, water + Glutamine + 5.08203 prot_G00591 => Glutamate + Ammonia in the chloroplast. L-glutamine amidohydrolase (EC 1.4.7.1, 2.6.1.85, 6.3.4.2, 6.3.5.5), encoded by ATAre_1_2G39450.
- H2O, water + Glutamine + 5.05549 prot_G01384 => Glutamate + Ammonia in the chloroplast. L-glutamine amidohydrolase (EC 1.4.7.1, 2.6.1.85, 6.3.4.2, 6.3.5.5), encoded by ATAre_1_5G13010.
- H2O, water + Glutamine + 6.92521 prot_G01422 => Glutamate + Ammonia in the chloroplast. L-glutamine amidohydrolase (EC 1.4.7.1, 2.6.1.85, 6.3.4.2, 6.3.5.5), encoded by ATAre_1_5G51380.
- H2O, water + L-Arginine + 0.00931979 prot_Q9ZPF5 => L-Ornithine + Urea in the chloroplast. L-arginine amidinohydrolase (EC 3.5.3.1), encoded by At4g08870. Imported from aragem model, gpr from Uniprot
- L-Ornithine + Urea + 0.00931979 prot_Q9ZPF5 => H2O, water + L-Arginine in the chloroplast. L-arginine amidinohydrolase (reversible) (EC 3.5.3.1), encoded by At4g08870. Imported from aragem model, gpr from Uniprot
- H2O, water + H+, proton + (S)-1-pyrroline-5-carboxylate => L-glutamic in the chloroplast. (spontaneous) (reversible), no gene assigned.
- L-Ornithine + Carbamoyl phosphate + 0.0126741 prot_G00107 => Orthophosphate + L-Citrulline in the chloroplast. Carbamoyl-phosphate:L-ornithine carbamoyltransferase (EC 2.1.3.3), encoded by ATAre_1_1G66460.
- Orthophosphate + L-Citrulline + 0.105617 prot_G00107 => L-Ornithine + Carbamoyl phosphate in the chloroplast. Carbamoyl-phosphate:L-ornithine carbamoyltransferase (reversible) (EC 2.1.3.3), encoded by ATAre_1_1G66460.